# Inositol phosphate metabolism - Listeria monocytogenes La111 (serotype 1/2a)
KEGG pathway lmoe00562
Organism: Listeria monocytogenes La111 (serotype 1/2a) (Prokaryotes > Bacteria > Bacilli > Listeria)
Projected from a reference pathway through KEGG orthologs, so not all of it need apply to this organism.
Class: Metabolism > Carbohydrate metabolism

Reactions
1D-myo-Inositol 3-phosphate => myo-Inositol. 1D-myo-Inositol 3-phosphate + H2O <=> myo-Inositol + Orthophosphate (R01187, EC 3.1.3.25). Catalysed by myo-inositol-1(or 4)-monophosphatase: BN418_1284.
1-Phosphatidyl-D-myo-inositol => Inositol 1-phosphate. 1-Phosphatidyl-D-myo-inositol + H2O <=> Inositol 1-phosphate + 1,2-Diacyl-sn-glycerol (R03332, EC 3.1.4.3, 4.6.1.13). Catalysed by phospholipase C: BN418_0216; 1-phosphatidylinositol phosphodiesterase: BN418_0211.
Inositol 1-phosphate => myo-Inositol. Inositol 1-phosphate + H2O <=> myo-Inositol + Orthophosphate (R01185, EC 3.1.3.25). Catalysed by myo-inositol-1(or 4)-monophosphatase: BN418_1284.
3D-3,5/4-Trihydroxycyclohexane-1,2-dione => 5-Deoxy-D-glucuronate. 3D-3,5/4-Trihydroxycyclohexane-1,2-dione + H2O <=> 5-Deoxy-D-glucuronate (R08603, EC 3.7.1.22). Catalysed by 3D-(3,5/4)-trihydroxycyclohexane-1,2-dione acylhydrolase (decyclizing): BN418_0438.
5-Deoxy-D-glucuronate <=> 2-Deoxy-5-keto-D-gluconic acid (R08503, EC 5.3.1.30). Catalysed by 5-deoxy-glucuronate isomerase: BN418_0435.
2-Deoxy-5-keto-D-gluconic acid => 2-Deoxy-5-keto-D-gluconic acid 6-phosphate. 2-Deoxy-5-keto-D-gluconic acid + ATP <=> 2-Deoxy-5-keto-D-gluconic acid 6-phosphate + ADP (R05661, EC 2.7.1.92). Catalysed by 5-dehydro-2-deoxygluconokinase: BN418_0436.
2-Deoxy-5-keto-D-gluconic acid 6-phosphate => Glycerone phosphate + 3-Oxopropanoate. 2-Deoxy-5-keto-D-gluconic acid 6-phosphate <=> 3-Oxopropanoate + Glycerone phosphate (R05378, EC 4.1.2.29). Catalysed by 6-phospho-5-dehydro-2-deoxy-D-gluconate aldolase: BN418_3023.
3-Oxopropanoate => Acetyl-CoA. 3-Oxopropanoate + CoA + NAD+ <=> Acetyl-CoA + CO2 + NADH + H+ (R00705, EC 1.2.1.18, 1.2.1.27). Catalysed by malonate-semialdehyde dehydrogenase (acetylating) / methylmalonate-semialdehyde dehydrogenase: BN418_0434.
3-Oxopropanoate => Acetyl-CoA. 3-Oxopropanoate + CoA + NADP+ <=> Acetyl-CoA + CO2 + NADPH + H+ (R00706, EC 1.2.1.18). Catalysed by malonate-semialdehyde dehydrogenase (acetylating) / methylmalonate-semialdehyde dehydrogenase: BN418_0434.
Glycerone phosphate => D-Glyceraldehyde 3-phosphate. D-Glyceraldehyde 3-phosphate <=> Glycerone phosphate (R01015, EC 5.3.1.1). Catalysed by triosephosphate isomerase (TIM): BN418_0387, BN418_2908.
myo-Inositol 4-phosphate => myo-Inositol. myo-Inositol 4-phosphate + H2O <=> myo-Inositol + Orthophosphate (R01186, EC 3.1.3.25). Catalysed by myo-inositol-1(or 4)-monophosphatase: BN418_1284.
